Butanoate metabolism in Streptococcus salivarius 57 I
Subsystem of AGORA2 Streptococcus salivarius 57 I, a genome-scale metabolic model of Streptococcus salivarius 57 I, version 2.01. It holds 3 reactions and 6 genes.

1. acetolactate decarboxylase (ACLDC), EC 4.1.1.5
   (S)-2-Acetolactate + H+ -> (R)-Acetoin + CO2  (cytosol)
   Genes: Streptococcus_salivarius_57_I__.RAST.CDS.938

2. acetoin dehydrogenase complex (ACTNDH), EC 2.3.1.190
   (R)-Acetoin + CoA + NAD+ <-> Acetaldehyde + Acetyl-CoA + H+ + NADH  (cytosol)
   Genes: Streptococcus_salivarius_57_I__.RAST.CDS.1029 and Streptococcus_salivarius_57_I__.RAST.CDS.1027 and Streptococcus_salivarius_57_I__.RAST.CDS.1028 and Streptococcus_salivarius_57_I__.RAST.CDS.1026

3. acyl-CoA dehydrogenase (butanoyl-CoA) (ACOAD1), EC 1.3.8.1
   crotonoyl-CoA(4-) + H+ + NADH <-> Butanoyl-CoA + NAD+  (cytosol)
   Genes: Streptococcus_salivarius_57_I__.RAST.CDS.1370